Reactions with no subsystem in Escherichia coli (genome 562.63820) (part 5 of 5)
Subsystem of BiGGr 562_63820, a genome-scale metabolic model of Escherichia coli (genome 562.63820). It holds 578 reactions and 250 genes.

473. Phospholipase A2 (phosphatidate, n-C14:1) (periplasm) (__Ecoli_panGEMs__PLIPA2A141pp)
   water + 1,2-ditetradec-7-enoyl-sn-glycerol 3-phosphate => 1-tetradec-7-enoyl-sn-glycerol 3-phosphate + hydron + myristoleate  (periplasm)
   Genes: NKCNECJK_04571

474. Lysophospholipase L1 (2-acylglycerophosphotidate, n-C14:1) (periplasm) (__Ecoli_panGEMs__LPLIPAL1A141pp)
   1-tetradec-7-enoyl-sn-glycerol 3-phosphate + water => sn-glycerol 3-phosphate(2-) + hydron + myristoleate  (periplasm)
   Genes: NKCNECJK_03405

475. Phospholipase A1 (phosphatidate, n-C14:1) (periplasm) (__Ecoli_panGEMs__PLIPA1A141pp)
   water + 1,2-ditetradec-7-enoyl-sn-glycerol 3-phosphate => 2-tetradec-7-enoyl-sn-glycerol 3-phosphate + myristoleate  (periplasm)
   Genes: NKCNECJK_04571

476. Phospholipase A1 (phosphatidylglycerol, n-C14:1) (periplasm) (__Ecoli_panGEMs__PLIPA1G141pp)
   water + Phosphatidylglycerol (ditetradec-7-enoyl, n-C14:1) => 2-Acyl-sn-glycero-3-phosphoglycerol (n-C14:1) + hydron + myristoleate  (periplasm)
   Genes: NKCNECJK_04571

477. Phospholipase A2 (phosphatidylglycerol, n-C14:1) (periplasm) (__Ecoli_panGEMs__PLIPA2G141pp)
   water + Phosphatidylglycerol (ditetradec-7-enoyl, n-C14:1) => 1-Acyl-sn-glycero-3-phosphoglycerol (n-C14:1) + hydron + myristoleate  (periplasm)
   Genes: NKCNECJK_04571

478. Lysophospholipase L1 (2-acylglycerophosphoglycerol, n-C14:1) (periplasm) (__Ecoli_panGEMs__LPLIPAL1G141pp)
   1-Acyl-sn-glycero-3-phosphoglycerol (n-C14:1) + water => sn-glycero-3-phosphoglycerol(1-) + hydron + myristoleate  (periplasm)
   Genes: NKCNECJK_03405

479. Phosphatidylglycerol phosphate phosphatase (periplasm, n-C14:1) (__Ecoli_panGEMs__PGPP141pp)
   water + Phosphatidylglycerophosphate (ditetradec-7-enoyl, n-C14:1) => Phosphatidylglycerol (ditetradec-7-enoyl, n-C14:1) + hydrogenphosphate  (periplasm)
   Genes: NKCNECJK_03489 or NKCNECJK_02602

480. Phosphatidylglycerol phosphate phosphatase (periplasm, n-C16:0) (__Ecoli_panGEMs__PGPP160pp)
   water + Phosphatidylglycerophosphate (dihexadecanoyl, n-C16:0) => Phosphatidylglycerol (dihexadecanoyl, n-C16:0) + hydrogenphosphate  (periplasm)
   Genes: NKCNECJK_03489 or NKCNECJK_02602

481. Phosphatidylglycerol phosphate phosphatase (periplasm, n-C18:0) (__Ecoli_panGEMs__PGPP180pp)
   water + Phosphatidylglycerophosphate (dioctadecanoyl, n-C18:0) => Phosphatidylglycerol (dioctadecanoyl, n-C18:0) + hydrogenphosphate  (periplasm)
   Genes: NKCNECJK_03489 or NKCNECJK_02602

482. Lysophospholipase L2 (2-acylglycerophosphotidate, n-C14:1) (__Ecoli_panGEMs__LPLIPAL2A141)
   2-tetradec-7-enoyl-sn-glycerol 3-phosphate + water => sn-glycerol 3-phosphate(2-) + 2 hydron + myristoleate  (cytosol)
   Genes: NKCNECJK_04567

483. Phosphatidylglycerol synthase (n-C16:0) (__Ecoli_panGEMs__PGSA160)
   CDP-dipalmitoyl-sn-glycerol(2-) + sn-glycerol 3-phosphate(2-) => cytidine 5'-monophosphate(2-) + hydron + Phosphatidylglycerophosphate (dihexadecanoyl, n-C16:0)  (cytosol)
   Genes: NKCNECJK_02006

484. Phosphatidylglycerol phosphate phosphatase (n-C16:0) (__Ecoli_panGEMs__PGPP160)
   water + Phosphatidylglycerophosphate (dihexadecanoyl, n-C16:0) => Phosphatidylglycerol (dihexadecanoyl, n-C16:0) + hydrogenphosphate  (cytosol)
   Genes: NKCNECJK_03489 or NKCNECJK_02602

485. Murein crosslinking transpeptidase 1A:(A2pm->D-ala) (periplasm) (__Ecoli_panGEMs__MCTP1App)
   Two linked disacharide pentapeptide murein units (uncrosslinked, middle of chain) => D-alanine + Two disacharide linked murein units, pentapeptide crosslinked tetrapeptide (A2pm->D-ala) (middle of chain)  (periplasm)
   Genes: (NKCNECJK_03291 and NKCNECJK_03815 and NKCNECJK_00354) or (NKCNECJK_03291 and NKCNECJK_03815 and NKCNECJK_03752)

486. Murein D,D-carboxypeptidase (murein5px4p) (periplasm) (__Ecoli_panGEMs__MDDCP1pp)
   water + Two disacharide linked murein units, pentapeptide crosslinked tetrapeptide (A2pm->D-ala) (middle of chain) => D-alanine + Two disacharide linked murein units, tetrapeptide corsslinked tetrapeptide (A2pm->D-ala) (middle of chain)  (periplasm)
   Genes: NKCNECJK_03294 or NKCNECJK_00542 or NKCNECJK_03087 or NKCNECJK_01828 or NKCNECJK_03535 or NKCNECJK_01418

487. Murein D,D-endopeptidase (murein4px4p) (periplasm) (__Ecoli_panGEMs__MDDEP1pp)
   water + Two disacharide linked murein units, tetrapeptide corsslinked tetrapeptide (A2pm->D-ala) (middle of chain) => Two linked disacharide tetrapeptide murein units (uncrosslinked, middle of chain)  (periplasm)
   Genes: NKCNECJK_00542 or NKCNECJK_01506 or NKCNECJK_01700 or NKCNECJK_02276 or NKCNECJK_02072 or NKCNECJK_01659 or NKCNECJK_03535

488. Murein lytic transglycosylase (murein4p4p) (periplasm) (__Ecoli_panGEMs__MLTGY1pp)
   Two linked disacharide tetrapeptide murein units (uncrosslinked, middle of chain) => 2 N-Acetyl-D-glucosamine(anhydrous)N-Acetylmuramyl-tetrapeptide  (periplasm)
   Genes: NKCNECJK_00860 or NKCNECJK_03910 or NKCNECJK_01034 or NKCNECJK_01184 or NKCNECJK_02698 or NKCNECJK_01297 or NKCNECJK_03690 or NKCNECJK_02840

489. N-Acetyl-D-glucosamine(anhydrous)N-Acetylmuramyl-tetrapeptide amidase (periplasm) (__Ecoli_panGEMs__AGM4PApp)
   N-Acetyl-D-glucosamine(anhydrous)N-Acetylmuramyl-tetrapeptide + water => L-alanine-D-glutamate-meso-2,6-diaminoheptanedioate-D-alanine + N-Acetyl-D-glucosamine(anhydrous)N-Acetylmuramic acid  (periplasm)
   Genes: NKCNECJK_01030 or NKCNECJK_04182 or NKCNECJK_01413 or NKCNECJK_03057

490. Tetrapeptide L,D-carboxypeptidase (periplasm) (__Ecoli_panGEMs__4PCPpp)
   L-alanine-D-glutamate-meso-2,6-diaminoheptanedioate-D-alanine + water => L-alanine-D-glutamate-meso-2,6-diaminoheptanedioate + D-alanine  (periplasm)
   Genes: NKCNECJK_01659

491. N-Acetyl-D-glucosamine(anhydrous)N-Acetylmuramyl-tetrapeptide L,D-carboxypeptidase (periplasmic) (__Ecoli_panGEMs__AGM4PCPpp)
   N-Acetyl-D-glucosamine(anhydrous)N-Acetylmuramyl-tetrapeptide + water => D-alanine + N-Acetyl-D-glucosamine(anhydrous)N-Acetylmuramyl-tripeptide  (periplasm)
   Genes: NKCNECJK_01659

492. N-Acetyl-D-glucosamine(anhydrous)N-Acetylmuramyl-tripeptide amidase (periplasm) (__Ecoli_panGEMs__AGM3PApp)
   N-Acetyl-D-glucosamine(anhydrous)N-Acetylmuramyl-tripeptide + water => L-alanine-D-glutamate-meso-2,6-diaminoheptanedioate + N-Acetyl-D-glucosamine(anhydrous)N-Acetylmuramic acid  (periplasm)
   Genes: NKCNECJK_04182 or NKCNECJK_01413 or NKCNECJK_01030 or NKCNECJK_03057

493. Murein L,D-carboxypeptidase (murein4p4p) (periplasm) (__Ecoli_panGEMs__MLDCP1Bpp)
   water + Two linked disacharide tetrapeptide murein units (uncrosslinked, middle of chain) => D-alanine + Two linked disacharide tetrapeptide and tripeptide murein units (uncrosslinked, middle of chain)  (periplasm)
   Genes: NKCNECJK_03000 or NKCNECJK_01868 or NKCNECJK_02824 or NKCNECJK_02252 or NKCNECJK_03112

494. Murein L,D-carboxypeptidase (murein4p3p) (periplasm) (__Ecoli_panGEMs__MLDCP2Bpp)
   water + Two linked disacharide tetrapeptide and tripeptide murein units (uncrosslinked, middle of chain) => D-alanine + Two linked disacharide tripeptide murein units (uncrosslinked, middle of chain)  (periplasm)
   Genes: NKCNECJK_02824 or NKCNECJK_03112 or NKCNECJK_01868 or NKCNECJK_02252 or NKCNECJK_03000

495. Murein lytic transglycosylase (murein3p3p) (periplasm) (__Ecoli_panGEMs__MLTGY3pp)
   Two linked disacharide tripeptide murein units (uncrosslinked, middle of chain) => 2 N-Acetyl-D-glucosamine(anhydrous)N-Acetylmuramyl-tripeptide  (periplasm)
   Genes: NKCNECJK_03910 or NKCNECJK_01034 or NKCNECJK_01184 or NKCNECJK_02698 or NKCNECJK_00860 or NKCNECJK_01297 or NKCNECJK_03690 or NKCNECJK_02840

496. Murein lytic transglycosylase (murein4p3p) (periplasm) (__Ecoli_panGEMs__MLTGY2pp)
   Two linked disacharide tetrapeptide and tripeptide murein units (uncrosslinked, middle of chain) => N-Acetyl-D-glucosamine(anhydrous)N-Acetylmuramyl-tripeptide + N-Acetyl-D-glucosamine(anhydrous)N-Acetylmuramyl-tetrapeptide  (periplasm)
   Genes: NKCNECJK_00860 or NKCNECJK_03910 or NKCNECJK_01034 or NKCNECJK_01184 or NKCNECJK_02698 or NKCNECJK_01297 or NKCNECJK_03690 or NKCNECJK_02840

497. Murein L,D-carboxypeptidase (murein5px4p) (periplasm) (__Ecoli_panGEMs__MLDCP1App)
   water + Two disacharide linked murein units, pentapeptide crosslinked tetrapeptide (A2pm->D-ala) (middle of chain) => D-alanyl-D-alanine zwitterion + Two disacharide linked murein units, tripeptide crosslinked tetrapeptide (A2pm->D-ala) (middle of chain)  (periplasm)
   Genes: NKCNECJK_03000 or NKCNECJK_01868 or NKCNECJK_02824 or NKCNECJK_02252 or NKCNECJK_03112

498. Murein D,D-endopeptidase (murein3px4p) (periplasm) (__Ecoli_panGEMs__MDDEP2pp)
   water + Two disacharide linked murein units, tripeptide crosslinked tetrapeptide (A2pm->D-ala) (middle of chain) => Two linked disacharide tetrapeptide and tripeptide murein units (uncrosslinked, middle of chain)  (periplasm)
   Genes: NKCNECJK_00542 or NKCNECJK_01506 or NKCNECJK_01700 or NKCNECJK_02276 or NKCNECJK_02072 or NKCNECJK_01659 or NKCNECJK_03535

499. Murein D,D-endopeptidase (murein5px4p) (periplasm) (__Ecoli_panGEMs__MDDEP3pp)
   water + Two disacharide linked murein units, pentapeptide crosslinked tetrapeptide (A2pm->D-ala) (middle of chain) => Two linked disacharide pentapeptide and tetrapeptide murein units (uncrosslinked, middle of chain)  (periplasm)
   Genes: NKCNECJK_00542 or NKCNECJK_01506 or NKCNECJK_01700 or NKCNECJK_01659 or NKCNECJK_03535 or NKCNECJK_02276 or NKCNECJK_02072

500. Murein D,D-carboxypeptidase (murein5p4p) (periplasm) (__Ecoli_panGEMs__MDDCP4pp)
   water + Two linked disacharide pentapeptide and tetrapeptide murein units (uncrosslinked, middle of chain) => D-alanine + Two linked disacharide tetrapeptide murein units (uncrosslinked, middle of chain)  (periplasm)
   Genes: NKCNECJK_03294 or NKCNECJK_00542 or NKCNECJK_03087 or NKCNECJK_01828 or NKCNECJK_01418 or NKCNECJK_03535

501. Murein crosslinking transpeptidase 1A:(A2pm->D-ala) (periplasm) (__Ecoli_panGEMs__MCTP2App)
   Three linked disacharide pentapeptide murein units (uncrosslinked, middle of chain) => 2 D-alanine + Three disacharide linked murein units (pentapeptide crosslinked tetrapeptide (A2pm->D-ala) tetrapeptide corsslinked tetrapeptide (A2pm->D-ala)) (middle of chain)  (periplasm)
   Genes: (NKCNECJK_03291 and NKCNECJK_03815 and NKCNECJK_00354) or (NKCNECJK_03291 and NKCNECJK_03815 and NKCNECJK_03752)

502. Murein D,D-carboxypeptidase (murein5px4px4p) (periplasm) (__Ecoli_panGEMs__MDDCP2pp)
   water + Three disacharide linked murein units (pentapeptide crosslinked tetrapeptide (A2pm->D-ala) tetrapeptide corsslinked tetrapeptide (A2pm->D-ala)) (middle of chain) => D-alanine + Three disacharide linked murein units (tetrapeptide crosslinked tetrapeptide (A2pm->D-ala) & tetrapeptide corsslinked tetrapeptide (A2pm->D-ala)) (middle of chain)  (periplasm)
   Genes: NKCNECJK_03294 or NKCNECJK_00542 or NKCNECJK_03087 or NKCNECJK_01828 or NKCNECJK_01418 or NKCNECJK_03535

503. Murein D,D-endopeptidase (murein4px4px4p) (periplasm) (__Ecoli_panGEMs__MDDEP4pp)
   water + Three disacharide linked murein units (tetrapeptide crosslinked tetrapeptide (A2pm->D-ala) & tetrapeptide corsslinked tetrapeptide (A2pm->D-ala)) (middle of chain) => Three disacharide linked murein units (tetrapeptide crosslinked tetrapeptide (A2pm->D-ala), one uncrosslinked tetrapaptide) (middle of chain)  (periplasm)
   Genes: NKCNECJK_00542 or NKCNECJK_01506 or NKCNECJK_01700 or NKCNECJK_03535 or NKCNECJK_01659 or NKCNECJK_02276 or NKCNECJK_02072

504. Murein lytic transglycosylase (murein4px4p4p) (periplasm) (__Ecoli_panGEMs__MLTGY4pp)
   Three disacharide linked murein units (tetrapeptide crosslinked tetrapeptide (A2pm->D-ala), one uncrosslinked tetrapaptide) (middle of chain) => N-Acetyl-D-glucosamine(anhydrous)N-Acetylmuramyl-tetrapeptide + Two disacharide linked murein units, tetrapeptide corsslinked tetrapeptide (A2pm->D-ala) (middle of chain)  (periplasm)
   Genes: NKCNECJK_03910 or NKCNECJK_01034 or NKCNECJK_01184 or NKCNECJK_02698 or NKCNECJK_00860 or NKCNECJK_01297 or NKCNECJK_03690 or NKCNECJK_02840

505. Murein crosslinking transpeptidase 1B:(A2pm->A2pm) (periplasm) (__Ecoli_panGEMs__MCTP1Bpp)
   Two linked disacharide pentapeptide murein units (uncrosslinked, middle of chain) => D-alanyl-D-alanine zwitterion + Two disacharide linked murein units, pentapeptide corsslinked tripeptide (A2pm->A2pm) (middle of chain)  (periplasm)
   Genes: NKCNECJK_02252 or NKCNECJK_03000

506. Murein L,D-carboxypeptidase (murein5px3p) (periplasm) (__Ecoli_panGEMs__MLDCP3App)
   water + Two disacharide linked murein units, pentapeptide corsslinked tripeptide (A2pm->A2pm) (middle of chain) => D-alanyl-D-alanine zwitterion + Two disacharide linked murein units, tripeptide crosslinked tripeptide (A2pm->A2pm) (middle of chain)  (periplasm)
   Genes: NKCNECJK_03000 or NKCNECJK_01868 or NKCNECJK_02824 or NKCNECJK_02252 or NKCNECJK_03112

507. Murein L,D-endopeptidase (murein3px3p) (periplasm) (__Ecoli_panGEMs__MLDEP1pp)
   water + Two disacharide linked murein units, tripeptide crosslinked tripeptide (A2pm->A2pm) (middle of chain) => Two linked disacharide tripeptide murein units (uncrosslinked, middle of chain)  (periplasm)
   Genes: NKCNECJK_01506

508. Murein L,D-endopeptidase (murein5px3p) (periplasm) (__Ecoli_panGEMs__MLDEP2pp)
   water + Two disacharide linked murein units, pentapeptide corsslinked tripeptide (A2pm->A2pm) (middle of chain) => Two linked disacharide pentapeptide and tripeptide murein units (uncrosslinked, middle of chain)  (periplasm)
   Genes: NKCNECJK_01506

509. Murein D,D-carboxypeptidase (murein5p3p) (periplasm) (__Ecoli_panGEMs__MDDCP5pp)
   water + Two linked disacharide pentapeptide and tripeptide murein units (uncrosslinked, middle of chain) => D-alanine + Two linked disacharide tetrapeptide and tripeptide murein units (uncrosslinked, middle of chain)  (periplasm)
   Genes: NKCNECJK_03294 or NKCNECJK_00542 or NKCNECJK_03087 or NKCNECJK_01828 or NKCNECJK_01418 or NKCNECJK_03535

510. DsbC:glutathione thiotransferase (__Ecoli_panGEMs__DSBCGT)
   Protein disulfide isomerase II (oxidized) + 2 glutathionate(1-) => Protein disulfide isomerase II (reduced) + glutathione disulfide(2-)  (periplasm)
   Genes: NKCNECJK_00935

511. DsbG:glutathione thiotransferase (__Ecoli_panGEMs__DSBGGT)
   Periplasmic disulfide isomerase/thiol-disulphide oxidase (oxidized) + 2 glutathionate(1-) => Periplasmic disulfide isomerase/thiol-disulphide oxidase (reduced) + glutathione disulfide(2-)  (periplasm)
   Genes: NKCNECJK_03320

512. Phospholipase A2 (phosphatidylethanolamine, n-C14:1) (periplasm) (__Ecoli_panGEMs__PLIPA2E141pp)
   water + Phosphatidylethanolamine (ditetradec-7-enoyl, n-C14:1) => 1-Acyl-sn-glycero-3-phosphoethanolamine (n-C14:1) + hydron + myristoleate  (periplasm)
   Genes: NKCNECJK_04571

513. Lysophospholipase L1 (2-acylglycerophosphoethanolamine, n-C14:1) (periplasm) (__Ecoli_panGEMs__LPLIPAL1E141pp)
   1-Acyl-sn-glycero-3-phosphoethanolamine (n-C14:1) + water => glycerophosphatidylethanolamine + hydron + myristoleate  (periplasm)
   Genes: NKCNECJK_03405

514. Phospholipase A2 (phosphatidylethanolamine, n-C18:1) (periplasm) (__Ecoli_panGEMs__PLIPA2E181pp)
   water + Phosphatidylethanolamine (dioctadec-11-enoyl, n-C18:1) => 1-Acyl-sn-glycero-3-phosphoethanolamine (n-C18:1) + hydron + oleate  (periplasm)
   Genes: NKCNECJK_04571

515. Lysophospholipase L1 (2-acylglycerophosphoethanolamine, n-C18:1) (periplasm) (__Ecoli_panGEMs__LPLIPAL1E181pp)
   1-Acyl-sn-glycero-3-phosphoethanolamine (n-C18:1) + water => glycerophosphatidylethanolamine + hydron + oleate  (periplasm)
   Genes: NKCNECJK_03405

516. Phospholipase A2 (phosphatidylethanolamine, n-C14:0) (periplasm) (__Ecoli_panGEMs__PLIPA2E140pp)
   water + Phosphatidylethanolamine (ditetradecanoyl, n-C14:0) => 1-myristoyl-sn-glycero-3-phosphoethanolamine zwitterion + hydron + tetradecanoate  (periplasm)
   Genes: NKCNECJK_04571

517. Murein D,D-carboxypeptidase (murein5p5p) (periplasm) (__Ecoli_panGEMs__MDDCP3pp)
   water + Two linked disacharide pentapeptide murein units (uncrosslinked, middle of chain) => D-alanine + Two linked disacharide pentapeptide and tetrapeptide murein units (uncrosslinked, middle of chain)  (periplasm)
   Genes: NKCNECJK_03294 or NKCNECJK_00542 or NKCNECJK_03087 or NKCNECJK_01828 or NKCNECJK_01418 or NKCNECJK_03535

518. N-Acetyl-D-glucosamine(anhydrous)N-Acetylmuramyl-tetrapeptide beta -1,4-N-acetylglucosaminidase (__Ecoli_panGEMs__AGM4PH)
   N-Acetyl-D-glucosamine(anhydrous)N-Acetylmuramyl-tetrapeptide + water => N-acetyl-D-glucosamine + 1,6-anhydrous-N-Acetylmuramyl-tetrapeptide  (cytosol)
   Genes: NKCNECJK_02830

519. Anhydrous-N-Acetylmuramyl-tetrapeptide L,D-carboxypeptidase (__Ecoli_panGEMs__AM4PCP)
   1,6-anhydrous-N-Acetylmuramyl-tetrapeptide + water => D-alanine + 1,6-anhydrous-N-Acetylmuramyl-tripeptide  (cytosol)
   Genes: NKCNECJK_02699

520. Anhydrous-N-Acetylmuramyl-tetrapeptide amidase (__Ecoli_panGEMs__AM4PA)
   1,6-anhydrous-N-Acetylmuramyl-tetrapeptide + water => L-alanine-D-glutamate-meso-2,6-diaminoheptanedioate-D-alanine + 1,6-anhydro-N-acetyl-beta-muramate  (cytosol)
   Genes: NKCNECJK_03791

521. Murein L,D-carboxypeptidase (murein5p5p) (periplasm) (__Ecoli_panGEMs__MLDCP2App)
   water + Two linked disacharide pentapeptide murein units (uncrosslinked, middle of chain) => D-alanyl-D-alanine zwitterion + Two linked disacharide pentapeptide and tripeptide murein units (uncrosslinked, middle of chain)  (periplasm)
   Genes: NKCNECJK_02824 or NKCNECJK_02252 or NKCNECJK_03112 or NKCNECJK_03000 or NKCNECJK_01868

522. Phosphatidylglycerol phosphate phosphatase (periplasm, n-C14:0) (__Ecoli_panGEMs__PGPP120pp)
   water + Phosphatidylglycerophosphate (didodecanoyl, n-C12:0) => Phosphatidylglycerol (didodecanoyl, n-C12:0) + hydrogenphosphate  (periplasm)
   Genes: NKCNECJK_03489 or NKCNECJK_02602

523. Phosphatidylglycerol phosphate phosphatase (periplasm, n-C18:1) (__Ecoli_panGEMs__PGPP181pp)
   water + Phosphatidylglycerophosphate (dioctadec-11-enoyl, n-C18:1) => Phosphatidylglycerol (dioctadec-11-enoyl, n-C18:1) + hydrogenphosphate  (periplasm)
   Genes: NKCNECJK_03489 or NKCNECJK_02602

524. Lysophospholipase L2 (2-acylglycerophosphoglycerol, n-C14:0) (__Ecoli_panGEMs__LPLIPAL2G140)
   2-Acyl-sn-glycero-3-phosphoglycerol (n-C14:0) + water => sn-glycero-3-phosphoglycerol(1-) + hydron + tetradecanoate  (cytosol)
   Genes: NKCNECJK_04567

525. Lysophospholipase L2 (2-acylglycerophosphoglycerol, n-C16:0) (__Ecoli_panGEMs__LPLIPAL2G160)
   2-Acyl-sn-glycero-3-phosphoglycerol (n-C16:0) + water => sn-glycero-3-phosphoglycerol(1-) + hydron + hexadecanoate  (cytosol)
   Genes: NKCNECJK_04567

526. Lysophospholipase L2 (2-acylglycerophosphoglycerol, n-C12:0) (__Ecoli_panGEMs__LPLIPAL2G120)
   2-Acyl-sn-glycero-3-phosphoglycerol (n-C12:0) + water => dodecanoate + sn-glycero-3-phosphoglycerol(1-) + hydron  (cytosol)
   Genes: NKCNECJK_04567

527. Phosphoethanolamine transferase (c-C16:1) (__Ecoli_panGEMs__PETNT161pp)
   (Kdo)2-lipid A(6-) (E. coli) + Phosphatidylethanolamine (dihexadec-9enoyl, n-C16:1) => 1,2-di-palmitoleoyl-2-sn-glycerol + Phosphoethanolamine KDO(2)-lipid (A)  (periplasm)
   Genes: NKCNECJK_00180

528. Phosphatidylserine syntase (n-C16:0) (__Ecoli_panGEMs__PSSA160)
   CDP-dipalmitoyl-sn-glycerol(2-) + L-serine => cytidine 5'-monophosphate(2-) + hydron + Phosphatidylserine (dihexadecanoyl, n-C16:0)  (cytosol)
   Genes: NKCNECJK_01270

529. Phosphatidylglycerol phosphate phosphatase (periplasm, n-C16:1) (__Ecoli_panGEMs__PGPP161pp)
   water + Phosphatidylglycerophosphate (dihexadec-9-enoyl, n-C16:1) => Phosphatidylglycerol (dihexadec-9-enoyl, n-C16:1) + hydrogenphosphate  (periplasm)
   Genes: NKCNECJK_03489 or NKCNECJK_02602

530. Phospholipase A1 (phosphatidylethanolamine, n-C14:1) (periplasm) (__Ecoli_panGEMs__PLIPA1E141pp)
   water + Phosphatidylethanolamine (ditetradec-7-enoyl, n-C14:1) => 2-Acyl-sn-glycero-3-phosphoethanolamine (n-C14:1) + hydron + myristoleate  (periplasm)
   Genes: NKCNECJK_04571

531. Lysophospholipase L2 (2-acylglycerophosphoethanolamine, n-C12:0) (__Ecoli_panGEMs__LPLIPAL2E120)
   2-Acyl-sn-glycero-3-phosphoethanolamine (n-C12:0) + water => dodecanoate + glycerophosphatidylethanolamine + hydron  (cytosol)
   Genes: NKCNECJK_04567

532. Phospholipase A2 (phosphatidylethanolamine, n-C12:0) (periplasm) (__Ecoli_panGEMs__PLIPA2E120pp)
   water + Phosphatidylethanolamine (didodecanoyl, n-C12:0) => PE(12:0/0:0) + dodecanoate + hydron  (periplasm)
   Genes: NKCNECJK_04571

533. Lysophospholipase L2 (2-acylglycerophosphotidate, n-C12:0) (__Ecoli_panGEMs__LPLIPAL2A120)
   2-dodecanoyl-sn-glycerol 3-phosphate + water => dodecanoate + sn-glycerol 3-phosphate(2-) + 2 hydron  (cytosol)
   Genes: NKCNECJK_04567

534. Phospholipase A2 (phosphatidylethanolamine, n-C16:1) (periplasm) (__Ecoli_panGEMs__PLIPA2E161pp)
   water + Phosphatidylethanolamine (dihexadec-9enoyl, n-C16:1) => 1-Acyl-sn-glycero-3-phosphoethanolamine (n-C16:1) + hydron + palmitoleate  (periplasm)
   Genes: NKCNECJK_04571

535. Lysophospholipase L1 (2-acylglycerophosphoethanolamine, n-C16:1) (periplasm) (__Ecoli_panGEMs__LPLIPAL1E161pp)
   1-Acyl-sn-glycero-3-phosphoethanolamine (n-C16:1) + water => glycerophosphatidylethanolamine + hydron + palmitoleate  (periplasm)
   Genes: NKCNECJK_03405

536. Lysophospholipase L2 (2-acylglycerophosphotidate, n-C14:0) (__Ecoli_panGEMs__LPLIPAL2A140)
   2-tetradecanoyl-sn-glycerol 3-phosphate + water => sn-glycerol 3-phosphate(2-) + 2 hydron + tetradecanoate  (cytosol)
   Genes: NKCNECJK_04567

537. Lysophospholipase L2 (2-acylglycerophosphotidate, n-C16:0) (__Ecoli_panGEMs__LPLIPAL2A160)
   2-hexadecanoyl-sn-glycerol 3-phosphate + water => sn-glycerol 3-phosphate(2-) + 2 hydron + hexadecanoate  (cytosol)
   Genes: NKCNECJK_04567

538. Lysophospholipase L2 (2-acylglycerophosphotidate, n-C16:1) (__Ecoli_panGEMs__LPLIPAL2A161)
   2-hexadec-9-enoyl-sn-glycerol 3-phosphate + water => sn-glycerol 3-phosphate(2-) + 2 hydron + palmitoleate  (cytosol)
   Genes: NKCNECJK_04567

539. Lysophospholipase L2 (2-acylglycerophosphotidate, n-C18:0) (__Ecoli_panGEMs__LPLIPAL2A180)
   2-octadecanoyl-sn-glycerol 3-phosphate + water => sn-glycerol 3-phosphate(2-) + 2 hydron + octadecanoate  (cytosol)
   Genes: NKCNECJK_04567

540. Lysophospholipase L2 (2-acylglycerophosphotidate, n-C18:1) (__Ecoli_panGEMs__LPLIPAL2A181)
   2-octadec-11-enoyl-sn-glycerol 3-phosphate + water => sn-glycerol 3-phosphate(2-) + 2 hydron + oleate  (cytosol)
   Genes: NKCNECJK_04567

541. Cyclic pyranopterin monophosphate synthase (__Ecoli_panGEMs__CPMPS)
   GTP(4-) + water => Cyclic pyranopterin monophosphate + diphosphate(3-)  (cytosol)
   Genes: NKCNECJK_03149 and NKCNECJK_03151

542. Lipoate-ATP adenylate transferase (__Ecoli_panGEMs__LIPATPT)
   ATP(4-) + (R)-lipoic acid => Lipoyl-AMP + diphosphate(3-)  (cytosol)
   Genes: NKCNECJK_03921

543. Lipoyl-adenylate protein ligase (__Ecoli_panGEMs__LIPAMPL)
   Lipoyl-AMP => adenosine 5'-monophosphate(2-) + Lipoate (protein bound)  (cytosol)
   Genes: NKCNECJK_03921

544. 1-O-Methyl-Beta-D-glucuronidase (__Ecoli_panGEMs__METGLCUR)
   water + 1-O-methyl-Beta-D-glucuronate => D-glucopyranuronate + methanol  (cytosol)
   Genes: NKCNECJK_02315

545. Enterochelin Esterase (Fe containing) (__Ecoli_panGEMs__FEENTERES)
   Fe-enterobactin + water => 2-3-dihydroxybenzoylserine trimer-Fe-III  (cytosol)
   Genes: NKCNECJK_03341

546. Fe(III)-(2,3-dihydroxybenzoylserine)3 reductase via NADPH (__Ecoli_panGEMs__FE3DHBZS3R)
   2 2-3-dihydroxybenzoylserine trimer-Fe-III + NADPH(4-) => 2 2-3-dihydroxybenzoylserine trimer + 2 iron(2+) + 3 hydron + NADP(3-)  (cytosol)
   Genes: NKCNECJK_00646

547. tellurite methyltransferase (TEO2M)
   (S)-S-adenosyl-L-methionine + tellurite => S-adenosyl-L-homocysteine zwitterion + methanetelluronate(1-)  (cytosol)
   Genes: NKCNECJK_02487

548. Phospho-AI-2 isomerase (__Ecoli_panGEMs__PAI2I)
   (2S)-2-hydroxy-3,4-diketopentyl phosphate(2-) => 3-hydroxy-5-phosphonooxypentane-2,4-dione  (cytosol)
   Genes: NKCNECJK_02384

549. ?-D-xyloside xylohydrolase (__Ecoli_panGEMs__XYHDL)
   water + Isoprimeverose => D-glucopyranose + D-xylopyranose  (cytosol)
   Genes: NKCNECJK_00059

550. Phosphoethanolamine transferase (c-C16:1) (__Ecoli_panGEMs__PETNT181pp)
   (Kdo)2-lipid A(6-) (E. coli) + Phosphatidylethanolamine (dioctadec-11-enoyl, n-C18:1) => 1,2-di-[(11Z)-octadecenoyl]glycerol + Phosphoethanolamine KDO(2)-lipid (A)  (periplasm)
   Genes: NKCNECJK_00180

551. Acid phosphatase (FMN) (__Ecoli_panGEMs__ACP1p)
   FMN + water => hydrogenphosphate + riboflavin  (periplasm)
   Genes: NKCNECJK_03527

552. 2-hydroxycyclohepta-1,4,6-triene-1-carboxyl-CoA thioesterase (__Ecoli_panGEMs__2HPTCOAT)
   2-hydroxycyclohepta-1,4,6-triene-1-carboxyl-CoA + water => 2-hydroxycyclohepta-1,4,6-triene-1-carboxylate + coenzyme A(4-)  (cytosol)
   Genes: NKCNECJK_02512

553. cyclic bis(3'->5')diguanylate 3'-guanylylhydrolase (__Ecoli_panGEMs__R08991)
   Ecoli_panGEMs__C16463 + water => pGpG(3-)  (cytosol)
   Genes: NKCNECJK_02117 and NKCNECJK_03095 and NKCNECJK_01658 and NKCNECJK_01454 and NKCNECJK_00201 and NKCNECJK_04288 and NKCNECJK_03449 and NKCNECJK_02725

554. S-adenosyl-L-methionine:tRNA 5-(aminomethyl)-2-thiouridylate N-methyltransferase (__Ecoli_panGEMs__R00601)
   Ecoli_panGEMs__C11478 + (S)-S-adenosyl-L-methionine => Ecoli_panGEMs__C04728 + S-adenosyl-L-homocysteine zwitterion  (cytosol)
   Genes: NKCNECJK_01510

555. 6-carboxy-5,6,7,8-tetrahydropterin ammonia-lyase (__Ecoli_panGEMs__R10002)
   Ecoli_panGEMs__cph4 => 7-carboxylato-7-deazaguanine + Ecoli_panGEMs__nh4  (cytosol)
   Genes: NKCNECJK_01071

556. acyl-CoA:L-glutamine N-acyltransferase (__Ecoli_panGEMs__R00577)
   Ecoli_panGEMs__acoa + L-glutamine => Ecoli_panGEMs__C02716 + coenzyme A(4-)  (cytosol)
   Genes: NKCNECJK_01001

557. N4-acetylcytidine amidohydrolase (__Ecoli_panGEMs__R12635)
   Ecoli_panGEMs__C22293 + water => acetate + cytidine  (cytosol)
   Genes: NKCNECJK_00928

558. peptidylproline cis-trans-isomerase (__Ecoli_panGEMs__R04273)
   Ecoli_panGEMs__C03798 => Ecoli_panGEMs__C03633  (cytosol)
   Genes: NKCNECJK_00398 and NKCNECJK_00381 and NKCNECJK_04618 and NKCNECJK_04142 and NKCNECJK_03874 and NKCNECJK_03381

559. ferrocytochrome-c:hydrogen-peroxide oxidoreductase (__Ecoli_panGEMs__CCP)
   2 Ecoli_panGEMs__focytcc553 + Ecoli_panGEMs__h2o2 => 2 Ecoli_panGEMs__ficytc + 2 water  (cytosol)
   Genes: NKCNECJK_00212

560. [Wnt]-O-(9Z)-hexadec-9-enoyl-L-serine acylhydrolase (__Ecoli_panGEMs__R11202)
   Ecoli_panGEMs__C21171 + water => Ecoli_panGEMs__C08362 + Ecoli_panGEMs__C21172  (cytosol)
   Genes: NKCNECJK_04161 and NKCNECJK_03252

561. dolichyl beta-D-glucosyl-phosphate:alpha-D-Glc-(1->3)-alpha-D-Glc-(1->3)-alpha-D-Man-(1->2)-alpha-D-Man-(1->2)-alpha-D-Man-(1->3)-[alpha-D-Man-(1->2)-alpha-D-Man-(1->3)-[alpha-D-Man-(1->2)-alpha-D-Man-(1->6)]-alpha-D-Man-(1->6)]-beta-D-Man-(1->4)-beta-D-GlcNAc-(1->4)-alpha-D-GlcNAc-diphosphodolichol alpha-1,2-glucosyltransferase (configuration-retaining) (__Ecoli_panGEMs__R06264)
   Ecoli_panGEMs__G10599 + Ecoli_panGEMs__G10618 => Ecoli_panGEMs__G00008 + Ecoli_panGEMs__G10622  (cytosol)
   Genes: NKCNECJK_03544

562. CDP-diacylglycerol:phosphatidylglycerol diacylglycerolphosphotransferase (CMP-forming) (__Ecoli_panGEMs__R02030)
   Ecoli_panGEMs__cdpdag_cho + Ecoli_panGEMs__pglyc_cho => Ecoli_panGEMs__clpn_cho + cytidine 5'-monophosphate(2-)  (cytosol)
   Genes: NKCNECJK_02891

563. glutathione gamma-glutamyl cyclotransferase (5-oxo-L-proline producing) (__Ecoli_panGEMs__GGCLUT2)
   glutathionate(1-) => Ecoli_panGEMs__5oxpro + L-cysteinylglycine zwitterion  (cytosol)
   Genes: NKCNECJK_02665

564. 2-O-(alpha-D-mannosyl)-3-phosphoglycerate phosphohydrolase (__Ecoli_panGEMs__R05790)
   Ecoli_panGEMs__C11516 + water => Ecoli_panGEMs__manglyc + hydrogenphosphate  (cytosol)
   Genes: NKCNECJK_01966

565. Ferrichrome Fe(III)-loading reaction (spontaneous) (__Ecoli_panGEMs__FECRMexs)
   iron(3+) + Ferrichrome minus Fe(III) => Ferrichrome  (extracellular space)
   Genes: none (spontaneous)

566. Aerobactin Fe-loading reaction (spontaneous) (__Ecoli_panGEMs__ARBTNexs)
   aerobactinate(3-) + iron(3+) => Aerobactin  (extracellular space)
   Genes: none (spontaneous)

567. Ferroxamine Fe3-loading reaction (spontaneous) (__Ecoli_panGEMs__FEOXAMexs)
   iron(3+) + Ferroxamine minus Fe(3) => Generic ferrioxamine-Fe-III  (extracellular space)
   Genes: none (spontaneous)

568. Enterobactin Fe(III) binding (spontaneous) (__Ecoli_panGEMs__FEENTERexs)
   enterobactin + iron(3+) => Fe-enterobactin  (extracellular space)
   Genes: none (spontaneous)

569. Fe(III) hydroxamate Fe-loading reaction (spontaneaous) (__Ecoli_panGEMs__FE3HOXexs)
   iron(3+) + Fe(III)hydoxamate, unloaded => Fe(III)hydroxamate  (extracellular space)
   Genes: none (spontaneous)

570. Coprogen Fe-loading reaction (spontaneaous) (__Ecoli_panGEMs__CPGNexs)
   Coprogen unloaded (no Fe(III)) + iron(3+) => Coprogen  (extracellular space)
   Genes: none (spontaneous)

571. Dicitrate Fe(III) binding (spontaneous) (__Ecoli_panGEMs__FE3DCITexs)
   2 citrate(3-) + iron(3+) => Fe(III)dicitrate  (extracellular space)
   Genes: none (spontaneous)

572. O16 antigen polymerase (periplasm) (__Ecoli_panGEMs__O16AP1pp)
   2 O16 antigen undecaprenyl diphosphate => hydron + (O16 antigen)x2 undecaprenyl diphosphate + ditrans,polycis-undecaprenyl diphosphate(3-)  (periplasm)
   Genes: GAP

573. O16 antigen polymerase (periplasm) (__Ecoli_panGEMs__O16AP2pp)
   (O16 antigen)x2 undecaprenyl diphosphate + O16 antigen undecaprenyl diphosphate => hydron + (O16 antigen)x3 undecaprenyl diphosphate + ditrans,polycis-undecaprenyl diphosphate(3-)  (periplasm)
   Genes: GAP

574. O16 antigen polymerase (periplasm) (__Ecoli_panGEMs__O16AP3pp)
   (O16 antigen)x3 undecaprenyl diphosphate + O16 antigen undecaprenyl diphosphate => hydron + (O16 antigen)x4 undecaprenyl diphosphate + ditrans,polycis-undecaprenyl diphosphate(3-)  (periplasm)
   Genes: GAP

575. O16 anitgen (x4) ligase (periplasm) (__Ecoli_panGEMs__O16A4Lpp)
   Core oligosaccharide lipid A + (O16 antigen)x4 undecaprenyl diphosphate => hydron + (O16 antigen)x4 core oligosaccharide lipid A + ditrans,polycis-undecaprenyl diphosphate(3-)  (periplasm)
   Genes: GAP

576. aconitase (half-reaction A, Citrate hydro-lyase) (ACONTa_1)
   citrate(3-) <=> cis-aconitate(3-) + water  (cytosol)
   Genes: NKCNECJK_03783 or NKCNECJK_02604
   Rhea 10228

577. Fe-enterobactin reduction via nadph (__Ecoli_panGEMs__FEENTERR4)
   2 Fe-enterobactin + NADPH(4-) => 2 enterobactin + 2 iron(2+) + hydron + NADP(3-)  (cytosol)
   Genes: NKCNECJK_00646

578. Ferric-dicitrate reductase via nadph (__Ecoli_panGEMs__FE3DCITR5)
   2 Fe(III)dicitrate + NADPH(4-) => 4 citrate(3-) + 2 iron(2+) + hydron + NADP(3-)  (cytosol)
   Genes: NKCNECJK_00646